ecoli_k12_genome (kshitijtandon/fisabio-gapseq-workshop): erythritol biosynthesis I
Organism: an organism or community that the file does not name
4 reactions and 2 genes.

1. Ethanol:NADP+ oxidoreductase, EC 1.1.1.2
   NADP + Ethanol <=> H+ + NADPH + Acetaldehyde  (cytosol)
   Genes: NP_414859.1

2. Glycerol:NADP+ oxidoreductase, EC 1.1.1.2
   NADP + Glycerol <=> H+ + NADPH + D-Glyceraldehyde  (cytosol)
   Genes: NP_414859.1 or NP_417485.4

3. indole-3-ethanol:NADP+ oxidoreductase, EC 1.1.1.2
   NADP + Tryptophol <=> H+ + NADPH + Indoleacetaldehyde  (cytosol)
   Genes: NP_414859.1

4. 6-Hydroxyhexanoate:NADP+ oxidoreductase, EC 1.1.1.2
   NADP + 6-Hydroxyhexanoate <=> H+ + NADPH + 6-Oxohexanoate  (cytosol)
   Genes: NP_414859.1

Genes: NP_414859.1, NP_417485.4